One subsystem of bin78.mdl (vicru93/Community-scale-metabolic-modelling-in-AD), a genome-scale metabolic model of an organism or community that the file does not name: 3 reactions and 4 genes.
The model file names no subsystems; reactions are grouped by the subsystem or pathway that their identifiers have in BiGG, VMH, KEGG or MetaCyc, so a group may be only a fragment of its pathway.

1. glycerol:NAD+ 2-oxidoreductase, EC 1.1.1.6
   NAD + Glycerol <-> NADH + H+ + Glycerone  (cytosol)
   Genes: bin78.fa_assembly.RAST.CDS.781 and bin78.fa_assembly.RAST.CDS.781_mRNA

2. D-Glyceraldehyde:NAD+ oxidoreductase, EC 1.2.1.3
   H2O + NAD + D-Glyceraldehyde -> NADH + 2 H+ + Glycerate  (cytosol)
   Genes: bin78.fa_assembly.RAST.CDS.1124_mRNA and bin78.fa_assembly.RAST.CDS.1124

3. ATP:glycerol 3-phosphotransferase, EC 2.7.1.30
   ATP + Glycerol -> ADP + H+ + Glycerol-3-phosphate  (cytosol)

Genes: bin78.fa_assembly.RAST.CDS.781, bin78.fa_assembly.RAST.CDS.781_mRNA, bin78.fa_assembly.RAST.CDS.1124_mRNA, bin78.fa_assembly.RAST.CDS.1124

Subsystem: Glycerolipid metabolism